One subsystem of Roseibacterium-elongatum (paromita98/RECONSTRUCTION-OF-GENOME-SCALE-METABOLIC-MODEL), a genome-scale metabolic model of Roseicyclus elongatus: 5 reactions and 3 genes.

reaction | equation | compartment | EC | gene rule | PMID
O-acetyl-L-homoserine:methanethiol 3-amino-3-carboxypropyltransferase | MTTL + O-Acetyl-L-homoserine => H+ + L-Methionine + Acetate | cytosol | 2.5.1.49 | NZ_CP004372_1_3194942_3193788 or NZ_CP004372_1_3250863_3252125 | -
O-acetyl-L-homoserine:hydrogen sulfide S-(3-amino-3-carboxypropyl)transferase | O-Acetyl-L-homoserine + H2S => Acetate + Homocysteine | cytosol | 2.5.1.49 | NZ_CP004372_1_3194942_3193788 or NZ_CP004372_1_3250863_3252125 | -
5-Methylthio-5-deoxy-D-ribose-1-phosphate ketol-isomerase | methylthioribose-1-phosphate <=> methylthioribulose-1-phosphate | cytosol | 5.3.1.23 | NZ_CP004372_1_3119109_3120197 | -
O3-acetyl-L-serine:thiosulfate 2-amino-2-carboxyethyltransferase (reducing, L-cysteine-forming) | O-Acetyl-L-serine + H2S2O3 + trdrd => H+ + Acetate + Sulfite + L-Cysteine + trdox | cytosol | 2.5.1.49 | NZ_CP004372_1_3194942_3193788 or NZ_CP004372_1_3250863_3252125 | -
S-methyl-5-thioribose-1-phosphate isomerase | 5-Deoxyribose-1-phosphate <=> 5-deoxy-D-ribulose-1-phosphate-c0 | cytosol | 5.3.1.23 | NZ_CP004372_1_3119109_3120197 | -

Genes: NZ_CP004372_1_3194942_3193788, NZ_CP004372_1_3250863_3252125, NZ_CP004372_1_3119109_3120197

Subsystem: S-methyl-5-thio-alpha-D-ribose 1-phosphate degradation II